One subsystem of 480.345 (emmamglass/Bacterial_Pathogens_GENRE_Database), a genome-scale metabolic model of Moraxella catarrhalis: 3 reactions and 4 genes.
The model file names no subsystems; reactions are grouped by the subsystem or pathway that their identifiers have in BiGG, VMH, KEGG or MetaCyc, so a group may be only a fragment of its pathway.
Identifiers like nmw:NMAA_0824 are KEGG genes, often of other species, which seem to stand in for this genome's matching genes.

1. (5-Glutamyl)-peptide:amino-acid 5-glutamyltransferase, EC 2.3.2.2
   L-3-Cyanoalanine + L-Glutamate <-> gamma-Glutamyl-beta-cyanoalanine + H2O  (cytosol)
   Genes: nmw:NMAA_0824 or ngk:NGK_0941 or nme:NMB1057

2. alpha-Aminopropiononitrile aminohydrolase, EC 3.5.5.1
   alpha-Aminopropiononitrile + 2 H2O + H+ <-> NH3 + D-Alanine  (cytosol)
   Genes: amc:MADE_1001325

3. gamma-Amino-gamma-cyanobutanoate aminohydrolase, EC 3.5.5.1
   4-Amino-4-cyanobutanoic acid + 2 H2O <-> D-Glutamate + NH3  (cytosol)
   Genes: amc:MADE_1001325

Genes: nmw:NMAA_0824, ngk:NGK_0941, nme:NMB1057, amc:MADE_1001325

Subsystem: Cyanoamino acid metabolism